AGORA 1.03 Porphyromonas endodontalis ATCC 35406: Glutathione metabolism
Organism: Porphyromonas endodontalis ATCC 35406
3 reactions and 4 genes.

1. Alanyl Aminopeptidase (Cys-Gly), EC 3.4.11.1, 3.4.11.2, 3.4.11.23
   L-cysteinylglycine + H2O → L-cysteine + Glycine  (cytosol)
   Genes: g.2242.peg.1180 or (g.2242.peg.1042 or g.2242.peg.546)

2. Gamma-glutamyltransferase
   L-cysteinylglycine + L-glutamate(1-) → Reduced glutathione + H2O  (cytosol)
   Genes: unknown gene

3. Glutathione Peroxidase
   2 Reduced glutathione + Hydrogen peroxide → Oxidized glutathione + 2 H2O  (cytosol)
   Genes: g.2242.peg.1767 or g.2242.peg.1767